AGORA2 Citrobacter nov ERR2221352: Cholesterol metabolism
Organism: Citrobacter nov ERR2221352
4 reactions and 3 genes.

1. Dimethylallyltranstransferase (DMATT), EC 2.5.1.1
   Dimethylallyl diphosphate + Isopentenyl diphosphate => Geranyl diphosphate + Diphosphate  (cytosol)
   Genes: unknown gene and ERR2221352.contigs.RAST.CDS.2170 and unknown gene and ERR2221352.contigs.RAST.CDS.1045

2. Geranyltranstransferase (GRTT), EC 2.5.1.10
   Geranyl diphosphate + Isopentenyl diphosphate => Farnesyl diphosphate + Diphosphate  (cytosol)
   Genes: unknown gene and ERR2221352.contigs.RAST.CDS.1045 and ERR2221352.contigs.RAST.CDS.2170 and unknown gene

3. Farnesyltranstransferase (FRTT), EC 2.5.1.29
   Farnesyl diphosphate + Isopentenyl diphosphate => 2-trans,6-trans,10-trans-geranylgeranyl diphosphate(3-) + Diphosphate  (cytosol)
   Genes: ERR2221352.contigs.RAST.CDS.1045

4. Farnesyltranstransferase (Trans, Trans, Cis-Geranylgeranyl Diphosphate-Generating) (FT), EC 2.5.1.-
   Farnesyl diphosphate + Isopentenyl diphosphate => Diphosphate + trans,trans,cis-Geranylgeranyl diphosphate  (cytosol)
   Genes: ERR2221352.contigs.RAST.CDS.2345